One subsystem of No description (dengxiao01/model_contorl), a genome-scale metabolic model of Pseudomonas aeruginosa PAO1: 6 reactions and 5 genes.
The model file names no subsystems; reactions are grouped by the subsystem or pathway that their identifiers have in BiGG, VMH, KEGG or MetaCyc, so a group may be only a fragment of its pathway.

reaction | equation | compartment | EC | gene rule | PMID
mnxr145456 | UDP + H(+) + lipid A disaccharide (E. coli) <=> UDP-2-N,3-O-bis[(3R)-3-hydroxytetradecanoyl]-alpha-D-glucosamine + 2-N,3-O-bis[(3R)-3-hydroxytetradecanoyl]-alpha-D-glucosaminyl 1-phosphate | generic compartment 1 | 2.4.1.182 | lpxB;PA3643 | -
mnxr146734 | UMP + 2 H(+) + 2-N,3-O-bis[(3R)-3-hydroxytetradecanoyl]-alpha-D-glucosaminyl 1-phosphate <=> UDP-2-N,3-O-bis[(3R)-3-hydroxytetradecanoyl]-alpha-D-glucosamine + H2O | generic compartment 1 | 3.6.1.54 | lpxH;PA1792 | -
mnxr191957 | ADP-D-glycero-beta-D-manno-heptose + diphosphate <=> D-glycero-beta-D-manno-heptose 1-phosphate + H(+) + ATP | generic compartment 1 | 2.7.7.70 | hldE;rfaE;PA4996 | -
mnxr191116 | D-glycero-beta-D-manno-heptose 1-phosphate + phosphate <=> D-glycero-beta-D-manno-heptose 1,7-bisphosphate + H2O | generic compartment 1 | 3.1.3.82 | gmhB;PA0006 | -
mnxr151869 | H(+) + ADP + D-glycero-beta-D-manno-heptose 1,7-bisphosphate <=> ATP + D-glycero-beta-D-manno-heptose 7-phosphate | generic compartment 1 | 2.7.1.167 | hldE;rfaE;PA4996 | -
mnxr192046 | UDP-3-O-[(3R)-3-hydroxytetradecanoyl]-N-acetyl-alpha-D-glucosamine + H2O <=> UDP-3-O-[(3R)-3-hydroxytetradecanoyl]-alpha-D-glucosamine + acetate | generic compartment 1 | 3.5.1.108 | lpxC;envA;PA4406 | -

Subsystem: Lipopolysaccharide biosynthesis